AGORA2 Jonquetella anthropi E3 33 E1: Histidine metabolism
Organism: Jonquetella anthropi E3 33 E1
4 reactions and 4 genes.
Reactions are grouped by the subsystem they have in other AGORA2 strains.

- L-histidine => Ammonium + Urocanate in the cytoplasm. Histidase (EC 4.3.1.3), encoded by GCWU000246_RS04390. MetaNetX MNXR83116.
- H2O + Urocanate => 4-Imidazolone-5-propanoate in the cytoplasm. Urocanase (EC 4.2.1.49), encoded by GCWU000246_RS04475. KEGG R02914; MetaNetX MNXR105150.
- 4-Imidazolone-5-propanoate + H2O => N-Formimidoyl-L-glutamate + H+ in the cytoplasm. Imidazolonepropionase (EC 3.5.2.7), encoded by GCWU000246_RS04465. Rhea 23663; KEGG R02288; MetaNetX MNXR100896.
- H2O + Indole-3-acetamide => indole-3-acetate + Ammonium in the cytoplasm. iad[c] amidohydrolase (EC 3.5.1.4), encoded by GCWU000246_RS01720. MetaNetX MNXR81679.